Taurine and hypotaurine metabolism in Mycobacterium sp. KMS
Subsystem of KBase model GCF_000015405.1, a genome-scale metabolic model of Mycobacterium sp. KMS. It holds 3 reactions and 3 genes.
The model file names no subsystems; reactions are grouped by the subsystem or pathway that their identifiers have in BiGG, VMH, KEGG or MetaCyc, so a group may be only a fragment of its pathway.

- ATP + Acetate <=> ADP + Acetylphosphate in the cytosol. ATP:acetate phosphotransferase (EC 2.7.2.1, 2.7.2.15), encoded by MKMS_RS02750.
- Phosphate + Acetyl-CoA <=> CoA + Acetylphosphate in the cytosol. acetyl-CoA:phosphate acetyltransferase (EC 2.3.1.8), encoded by MKMS_RS02745.
- O2 + 2-Oxoglutarate + Taurine => CO2 + Succinate + Sulfite + Aminoacetaldehyde in the cytosol. Taurine, 2-oxoglutarate:O2 oxidoreductase (sulfite-forming) (EC 1.14.11.17), encoded by MKMS_RS12610.